glycine betaine degradation II (mammalian) in Flavonifractor plautii
Subsystem of YL31 (AGStecher/OMM12-Resource), a genome-scale metabolic model of Flavonifractor plautii. It holds 3 reactions and 2 genes.

reaction | equation | compartment | EC | gene rule | PMID
Trimethylaminoacetate:L-homosysteine S-methyltransferase | Homocysteine + BET => L-Methionine + Dimethylglycine | cytosol | 2.1.1.5 | QQR07058_1 | -
5,10-Methylenetetrahydrofolate:glycine hydroxymethyltransferase | H2O + Glycine + 5-10-Methylenetetrahydrofolate <=> L-Serine + Tetrahydrofolate | cytosol | 2.1.2.1 | QQR07823_1 | -
5,10-methylenetetrahydromethanopterin:glycine hydroxymethyltransferase | L-Serine + H4MPT => H2O + Glycine + 5,10-Methylenetetrahydromethanopterin | cytosol | 2.1.2.1 | QQR07823_1 | - Closed in the default model.